One subsystem of 43770.575 (emmamglass/PATHGENN), a genome-scale metabolic model of Corynebacterium striatum: 26 reactions and 39 genes.
The model file names no subsystems; reactions are grouped by the subsystem or pathway that their identifiers have in BiGG, VMH, KEGG or MetaCyc, so a group may be only a fragment of its pathway.
Gene identifiers with a prefix, such as cstr:CBE89_10665, appear to be sequence matches in KEGG and can belong to other species.

reaction | equation | compartment | EC | gene rule | PMID
Aldose 1-epimerase | D-Glucose <-> beta-D-Glucose | cytosol | 5.1.3.3 | cstr:CBE89_10665 | -
Glucokinase | ATP + beta-D-Glucose <-> ADP + H+ + beta-D-Glucose 6-phosphate | cytosol | 2.7.1.1, 2.7.1.2 | lfb:C1X05_09300 or cstr:CBE89_04990 | -
Glucose-6-Phosphate Isomerase | D-glucose-6-phosphate <-> beta-D-Glucose 6-phosphate | cytosol | 5.1.3.15, 5.3.1.9 | cstr:CBE89_09520 or splb:SFPGR_17730 or ica:Intca_2512 | -
Glucose-6-Phosphate Isomerase | beta-D-Glucose 6-phosphate <-> D-fructose-6-phosphate | cytosol | 5.3.1.9 | cstr:CBE89_09520 or ica:Intca_2512 | -
(S)-Lactate:NAD+ oxidoreductase | L-Lactate + NAD <-> NADH + Pyruvate + H+ | cytosol | 1.1.1.27 | csp:WM42_0003 or cstr:CBE89_01975 | -
pyruvate dehydrogenase E1 component alpha subunit | Pyruvate + TPP + H+ -> CO2 + 2-Hydroxyethyl-ThPP | cytosol | 1.2.4.1, 2.2.1.6, 4.1.1.1 | cstr:CBE89_07875 or cstr:CBE89_04675 or cstr:CBE89_07880 or csp:WM42_0718 | -
2-(alpha-Hydroxyethyl)thiamine diphosphate:lipoamide | Lipoamide + 2-Hydroxyethyl-ThPP <-> TPP + S-Acetyldihydrolipoamide | cytosol | 1.2.4.1 | cstr:CBE89_04675 | -
ATP:pyruvate 2-O-phosphotransferase | ADP + Phosphoenolpyruvate + H+ <-> ATP + Pyruvate | cytosol | 2.7.1.40 | cstr:CBE89_05355 | -
Enzyme N6-(Dihydrolipoyl)Lysine:Nad+ Oxidoreductase; Dihydrolipoyl Dehydrogenase | Dihydrolipoamide-E + NAD <-> Enzyme N6-(lipoyl)lysine + NADH + H+ | cytosol | 1.8.1.4 | dod:DCS32_12455 or fpf:DCC35_00095 or cthm:CFE_2278 or lil:LA_2115 or cstr:CBE89_12460 | -
Itp:Oxaloacetate Carboxy-Lyase (Adding Itp; Phosphoenolpyruvate-Forming) | ITP + Oxaloacetate -> IDP + CO2 + Phosphoenolpyruvate | cytosol | 4.1.1.32 | cstr:CBE89_02165 | -
Gtp:Oxaloacetate Carboxy-Lyase (Adding Gtp;Phosphoenolpyruvate-Forming) | Oxaloacetate + GTP <-> CO2 + GDP + Phosphoenolpyruvate | cytosol | 4.1.1.32 | cstr:CBE89_02165 | -
14-3-2-protein | 2-Phospho-D-glycerate <-> H2O + Phosphoenolpyruvate | cytosol | 4.2.1.11 | cstr:CBE89_09035 | -
ALCOHOL-DEHYDROG-RXN | Ethanol + NAD <-> NADH + H+ + Acetaldehyde | cytosol | 1.1.1.1, 1.1.1.71 | cee:CENDO_04025 or hya:HY04AAS1_1631 | -
Aldehyde Dehydrogenase, Putative / Antiquitin, Putative | Acetaldehyde + H2O + NADP <-> Acetate + NADPH + 2 H+ | cytosol | 1.2.1.3, 1.2.1.4, 1.2.1.5 | cstr:CBE89_02380 | -
Aldehyde Dehydrogenase, Putative (Aldh) | H2O + NAD + Acetaldehyde <-> NADH + Acetate + 2 H+ | cytosol | 1.2.1.3, 1.2.1.5 | bme:BMEII0141 | -
Phosphoglucomutase | Glucose-1-phosphate <-> D-glucose-6-phosphate | cytosol | 5.4.2.2, 5.4.2.5 | cstr:CBE89_03285 or salx:SALLE_v1c03860 | -
2-Phospho-D-glycerate 2,3-phosphomutase | 3-Phosphoglycerate <-> 2-Phospho-D-glycerate | cytosol | 5.4.2.1, 5.4.2.11, 5.4.2.12 | beba:BWI17_13875 or cstr:CBE89_12130 or mse:Msed_0773 | -
3-PGK | ATP + 3-Phosphoglycerate <-> ADP + 1,3-Bisphospho-D-glycerate | cytosol | 2.7.2.3 | cstr:CBE89_07505 | -
3-phosphoglyceraldehyde dehydrogenase | Glyceraldehyde3-phosphate + NAD + Phosphate <-> 1,3-Bisphospho-D-glycerate + NADH + H+ | cytosol | 1.2.1.12, 1.2.1.59 | cstr:CBE89_07510 or cstr:CBE89_09150 | -
Alpha-D-Glucose-1-Phosphate Phosphohydrolase | H2O + Glucose-1-phosphate -> Phosphate + ALPHA-D-GLUCOSE | cytosol | 3.1.3.10 | kbs:EPA93_12790 or ngv:CDO52_24030 | -
ATP:alpha-D-glucose 6-phosphotransferase | ATP + ALPHA-D-GLUCOSE <-> ADP + H+ + 6-O-phosphonato-alpha-D-glucopyranose | cytosol | 2.7.1.1, 2.7.1.2 | lfb:C1X05_09300 or cstr:CBE89_04990 | -
RXN-6182 | 6-O-phosphonato-alpha-D-glucopyranose <-> 6-O-phosphonato-beta-D-fructofuranose | cytosol | 5.3.1.9 | cstr:CBE89_09520 or ica:Intca_2512 | -
D-fructose 1,6-diphosphatase | 1,6-di-O-phosphonato-beta-D-fructofuranose + H2O <-> Phosphate + 6-O-phosphonato-beta-D-fructofuranose | cytosol | 3.1.3.11 | cstr:CBE89_08895 | -
6-phosphofructokinase | ATP + 6-O-phosphonato-beta-D-fructofuranose <-> ADP + H+ + 1,6-di-O-phosphonato-beta-D-fructofuranose | cytosol | 2.7.1.11 | cstr:CBE89_07955 | -
1,6-Diphosphofructose aldolase | 1,6-di-O-phosphonato-beta-D-fructofuranose <-> Glycerone-phosphate + Glyceraldehyde3-phosphate | cytosol | 4.1.2.13 | cstr:CBE89_02465 | -
Triosephosphate Isomerase | Glyceraldehyde3-phosphate <-> Glycerone-phosphate | cytosol | 5.3.1.1 | cstr:CBE89_07500 or pdl:Pyrde_0049 | -

Subsystem: Glycolysis / Gluconeogenesis